One subsystem of Oscillatoria-nigro-viridis (paromita98/RECONSTRUCTION-OF-GENOME-SCALE-METABOLIC-MODEL), a genome-scale metabolic model of an organism or community that the file does not name: 3 reactions.

1. Sulfur:oxygen oxidoreductase, EC 1.13.11.18
   H2O + O2 + S => H+ + Sulfite  (cytosol)

2. S-sulfanylglutathione:oxygen oxidoreductase, EC 1.13.11.18
   H2O + O2 + S-Sulfanylglutathione => 2 H+ + GSH + Sulfite  (cytosol)
   KEGG R08678; MetaNetX MNXR112193

3. R08677, EC 1.13.11.18
   H+ + GSH + S <=> S-Sulfanylglutathione  (cytosol)

Subsystem: sulfide oxidation III (to sulfite)